One subsystem of R_gnavus (DriesClose/Validation-PaRMMoSaHN), a genome-scale metabolic model of an organism or community that the file does not name: 15 reactions and 6 genes.

1. 5-Methyltetrahydrofolate:L-homocysteine S-methyltransferase, EC 2.1.1.13
   Homocysteine + 5-Methyltetrahydrofolate -> L-Methionine + Tetrahydrofolate  (cytosol)
   Genes: BPNJPA_06765

2. 5,6,7,8-Tetrahydrofolate:NAD+ oxidoreductase, EC 1.5.1.3, 1.5.1.4
   NAD + Tetrahydrofolate <-> H+ + NADH + Dihydrofolate  (cytosol)
   Genes: BPNJPA_03060 or BPNJPA_06420

3. 5,6,7,8-Tetrahydrofolate:NADP+ oxidoreductase, EC 1.5.1.3, 1.5.1.4
   NADP + Tetrahydrofolate <-> H+ + NADPH + Dihydrofolate  (cytosol)
   Genes: BPNJPA_03060 or BPNJPA_06420

4. Dihydrofolate:NAD+ oxidoreductase, EC 1.5.1.3, 1.5.1.4
   NAD + Dihydrofolate <-> H+ + NADH + Folate  (cytosol)
   Genes: BPNJPA_03060 or BPNJPA_06420

5. Dihydrofolate:NADP+ oxidoreductase, EC 1.5.1.3, 1.5.1.4
   H+ + NADPH + Folate -> NADP + Dihydrofolate  (cytosol)
   Genes: BPNJPA_03060 or BPNJPA_06420

6. 5,6,7,8-tetrahydrofolate:NADP+ oxidoreductase, EC 1.5.1.3, 1.5.1.4
   2 H+ + 2 NADPH + Folate -> 2 NADP + Tetrahydrofolate  (cytosol)
   Genes: BPNJPA_03060 or BPNJPA_06420

7. 5,10-Methylenetetrahydrofolate:glycine hydroxymethyltransferase, EC 2.1.2.1
   H2O + Glycine + 5-10-Methylenetetrahydrofolate <-> L-Serine + Tetrahydrofolate  (cytosol)
   Genes: BPNJPA_09580

8. 5,10-methylenetetrahydromethanopterin:glycine hydroxymethyltransferase, EC 2.1.2.1
   L-Serine + H4MPT -> H2O + Glycine + 5,10-Methylenetetrahydromethanopterin  (cytosol)
   Genes: BPNJPA_09580

9. TMDSf, EC 2.1.1.45
   5-10-Methylenetetrahydrofolate + dUMP + FMNH2 <-> H+ + FMN + Tetrahydrofolate + dTMP  (cytosol)
   Genes: BPNJPA_04730

10. 5,6,7,8-Tetrahydrofolate:NAD+ oxidoreductase, EC 1.5.1.3, 1.5.1.4
   2 H+ + 2 NADH + Folate -> 2 NAD + Tetrahydrofolate  (cytosol)
   Genes: BPNJPA_03060 or BPNJPA_06420

11. 5,10-methylenetetrahydrofolate:NADP+ oxidoreductase, EC 1.5.1.5
   NADP + 5-10-Methylenetetrahydrofolate <-> NADPH + 5-10-Methenyltetrahydrofolate  (cytosol)
   Genes: BPNJPA_09025

12. 5,10-Methenyltetrahydrofolate 5-hydrolase(decyclizing), EC 3.5.4.9
   H2O + 5-10-Methenyltetrahydrofolate <-> H+ + 10-Formyltetrahydrofolate  (cytosol)
   Genes: BPNJPA_09025

13. 5,10-Methylenetetrahydrofolate:dUMP C-methyltransferase, EC 2.1.1.45
   5-10-Methylenetetrahydrofolate + dUMP -> Dihydrofolate + dTMP  (cytosol)
   Genes: BPNJPA_04730

14. 5-Formyltetrahydrofolate cyclo-ligase (ADP-forming), EC 6.3.3.2
   ATP + 5-Formyltetrahydrofolate -> Phosphate + ADP + 5-10-Methenyltetrahydrofolate  (cytosol)

15. 5-methyltetrahydropteroyltri-L-glutamate:L-selenohomocysteine Se-methyltransferase, EC 2.1.1.13
   5-Methyltetrahydropteroyltri-L-glutamate + Selenohomocysteine <-> Tetrahydropteroyltri-L-glutamate + Selenomethionine  (cytosol)
   Genes: BPNJPA_06765

Genes: BPNJPA_03060, BPNJPA_06420, BPNJPA_09580, BPNJPA_06765, BPNJPA_09025, BPNJPA_04730

Subsystem: N10-formyl-tetrahydrofolate biosynthesis